One subsystem of Path2Models BMID000000141423, a genome-scale metabolic model of Vibrio cholerae IEC224: 10 reactions and 8 genes.
The model assigns no subsystems; reactions are grouped by the KEGG pathway of their KEGG reaction, so a group may be only a fragment of its pathway. Arrows are two-way because the pipeline did not curate directions.

1. L-cysteine:[ThiI] sulfurtransferase, EC 2.8.1.7
   L-cysteine zwitterion + [Enzyme]-cysteine ⇌ L-alanine zwitterion + [Enzyme]-S-sulfanylcysteine  (intracellular)
   Genes: O3Y_03475

2. R07461
   [Enzyme]-S-sulfanylcysteine + C15813 ⇌ C15814  (intracellular)
   Genes: O3Y_04155

3. ATP:4-amino-2-methyl-5-phosphomethylpyrimidine phosphotransferase, EC 2.7.4.7
   2-Methyl-4-amino-5-hydroxymethylpyrimidine diphosphate + ADP ⇌ ATP + 4-amino-2-methyl-5-phosphonatomethylpyrimidine(2-)  (intracellular)
   Genes: O3Y_06030

4. ATP:4-amino-5-hydroxymethyl-2-methylpyrimidine 5-phosphotransferase, EC 2.7.1.49
   H(+) + ADP + 4-amino-2-methyl-5-phosphonatomethylpyrimidine(2-) ⇌ ATP + 4-amino-5-hydroxymethyl-2-methylpyrimidine  (intracellular)
   Genes: O3Y_06030

5. R03472
   4-amino-5-hydroxymethyl-2-methylpyrimidine ⇌ 5-amino-1-(5-phosphonato-D-ribosyl)imidazol-3-ium  (intracellular)
   Genes: O3Y_00285

6. 2-methyl-4-amino-5-hydroxymethylpyrimidine-diphosphate:4-methyl-5-(2-phosphoethyl)-thiazole 2-methyl-4-aminopyridine-5-methenyltransferase, EC 2.5.1.3
   H(+) + 2-Methyl-4-amino-5-hydroxymethylpyrimidine diphosphate + 4-methyl-5-(2-phosphonatooxyethyl)thiazole(2-) ⇌ diphosphate(3-) + thiamine(1+) monophosphate(2-)  (intracellular)
   Genes: O3Y_00290

7. ATP:[ThiS] adenylyltransferase, EC 2.7.7.73
   diphosphate(3-) + C15813 ⇌ C15810 + ATP  (intracellular)
   Genes: O3Y_00295

8. ATP:thiamin-phosphate phosphotransferase, EC 2.7.4.16
   ATP + thiamine(1+) monophosphate(2-) ⇌ ADP + Thiamine diphosphate  (intracellular)
   Genes: O3Y_10900

9. Thiamin diphosphate phosphohydrolase, EC 3.6.1.15
   H2O + Thiamine diphosphate ⇌ H(+) + thiamine(1+) monophosphate(2-) + phosphate  (intracellular)
   Genes: O3Y_10900

10. 1-Deoxy-D-xylulose-5-phosphate pyruvate-lyase (carboxylating), EC 2.2.1.7
   H(+) + pyruvate + D-glyceraldehyde 3-phosphate ⇌ CO(2) + 1-deoxy-D-xylulose 5-phosphate(2-)  (intracellular)
   Genes: O3Y_04130

Subsystem: Thiamine metabolism